Pathway: Peroxisome - Salmonella enterica subsp. enterica serovar Javiana
KEGG pathway senj04146
Organism: Salmonella enterica subsp. enterica serovar Javiana (Prokaryotes > Bacteria > Enterobacteria > Salmonella)
Projected from a reference pathway through KEGG orthologs, so not all of it need apply to this organism.
Class: Cellular Processes > Transport and catabolism

## Genes
* CFSAN001992_01375: AMP-binding enzyme [K01897; EC 6.2.1.3]
* CFSAN001992_02380: long-chain-fatty-acid--CoA ligase [K01897; EC 6.2.1.3]
* nudC (CFSAN001992_12930): NADH pyrophosphatase [K03426; EC 3.6.1.22]
* CFSAN001992_05415: isocitrate dehydrogenase [K00031; EC 1.1.1.42]
* katE (CFSAN001992_05005): hydroperoxidase II [K03781; EC 1.11.1.6]
* CFSAN001992_04390: superoxide dismutase [K04565; EC 1.15.1.1]
* CFSAN001992_04440: superoxide dismutase [K04564; EC 1.15.1.1]
* CFSAN001992_13410: superoxide dismutase [K04564; EC 1.15.1.1]
